Histidine metabolism in an organism or community that the file does not name
Subsystem of lane122s000543_bin.1.p (franciscozorrilla/soil_auxo), a genome-scale metabolic model of an organism or community that the file does not name. It holds 12 reactions and 4 genes.
The model file names no subsystems; reactions are grouped by the subsystem or pathway that their identifiers have in BiGG, VMH, KEGG or MetaCyc, so a group may be only a fragment of its pathway.

reaction | equation | compartment | EC | gene rule | PMID
Phosphoribosylpyrophosphate synthetase | ATP + Alpha-D-Ribose 5-phosphate ⇌ AMP + H+ + 5-Phospho-alpha-D-ribose 1-diphosphate | cytosol | 2.7.6.1 | - | -
ATP phosphoribosyltransferase | ATP + 5-Phospho-alpha-D-ribose 1-diphosphate → Diphosphate + 1-(5-Phosphoribosyl)-ATP | cytosol | 2.4.2.17 | - | -
Phosphoribosyl-ATP pyrophosphatase | H2O + 1-(5-Phosphoribosyl)-ATP → H+ + Diphosphate + 1-(5-Phosphoribosyl)-AMP | cytosol | 3.6.1.31 | - | -
Phosphoribosyl-AMP cyclohydrolase | H2O + 1-(5-Phosphoribosyl)-AMP → 1-(5-Phosphoribosyl)-5-[(5-phosphoribosylamino)methylideneamino]imidazole-4-carboxamide | cytosol | 3.5.4.19 | - | -
1-(5-phosphoribosyl)-5-[(5-phosphoribosylamino)methylideneamino)imidazole-4-carboxamide isomerase | 1-(5-Phosphoribosyl)-5-[(5-phosphoribosylamino)methylideneamino]imidazole-4-carboxamide ⇌ 5-[(5-phospho-1-deoxyribulos-1-ylamino)methylideneamino]-1-(5-phosphoribosyl)imidazole-4-carboxamide | cytosol | 5.3.1.16 | - | -
Imidazole-glycerol-3-phosphate synthase | L-Glutamine + 5-[(5-phospho-1-deoxyribulos-1-ylamino)methylideneamino]-1-(5-phosphoribosyl)imidazole-4-carboxamide → 5-Amino-1-(5-Phospho-D-ribosyl)imidazole-4-carboxamide + D-erythro-1-(Imidazol-4-yl)glycerol 3-phosphate + L-Glutamate + H+ | cytosol | 2.4.2.-, 4.1.3.- | - | -
Imidazoleglycerol-phosphate dehydratase | D-erythro-1-(Imidazol-4-yl)glycerol 3-phosphate → H2O + 3-(Imidazol-4-yl)-2-oxopropyl phosphate | cytosol | 4.2.1.19 | - | -
Histidinol-phosphatase | H2O + L-Histidinol phosphate → L-Histidinol + Phosphate | cytosol | 3.1.3.15 | - | -
Histidinol dehydrogenase, cytosol | H2O + L-Histidinol + 2 NAD+ → 3 H+ + L-Histidine + 2 NADH | cytosol | 1.1.1.23 | - | -
Histidase r | L-Histidine → Ammonium + Urocanate | cytosol | 4.3.1.3 | NODE_4_length_354103_cov_152_175837_17 | -
Urocanase | H2O + Urocanate → 4-Imidazolone-5-propanoate | cytosol | 4.2.1.49 | NODE_4_length_354103_cov_152_175837_15 | -
Imidazolonepropionase | 4-Imidazolone-5-propanoate + H2O → N-Formimidoyl-L-glutamate | cytosol | 3.5.2.7 | NODE_3_length_444554_cov_152_577850_205 or NODE_4_length_354103_cov_152_175837_14 | -